Exchange and demand reactions in Komagataella phaffii GS115 (part 1 of 4)
Subsystem of modelPP_hLF (edkerk/pcSecYeastSpecies), a genome-scale metabolic model of Komagataella phaffii GS115. It holds 4392 reactions.

Boundary reactions, extracellular, both ways: H2O; D-Glucose; Ammonium; L-Aspartate; Phosphate; Riboflavin; H+; Thiamine; Oxygen; Sulfate; Fe2+; 4-Aminobenzoate; L-Arginine; Biotin; Choline; L-Glutamate; Glycine; L-Histidine; L-Isoleucine; myo-Inositol; potassium; L-Leucine; L-Lysine; L-Methionine; Nicotinate; Sodium; L-Phenylalanine; (R)-Pantothenate; L-Threonine; L-Tryptophan; L-Tyrosine; Uracil; L-Valine.
Boundary reactions, extracellular, leaves the system: Trehalose; L-Asparagine; FMN; Thiamine diphosphate; Phosphatidylcholine, yeast-specific; Average fatty acid; 1-Acyl-sn-glycerol-3-phosphocholine, yeast-specific; episterol ester, yeast-specific; episterol; ergosterol ester, yeast-specific; Ergosterol; fecosterol ester, yeast-specific; fecosterol; lanosterol ester, yeast-specific; Lanosterol; zymosterol ester, yeast-specific; zymosterol; Thiamin monophosphate; Chitin (monomer); Chitosan; Acetate; sn-glycero-3-Phosphocholine; 1,3-beta-D-Glucan; phosphatidyl-1D-myo-inositol, yeast-specific; sn-Glycero-3-phospho-1-inositol; Allantoin; Nitrate; Sulfur; octadecenoate; Glycerol; D-Sorbitol; D-Mannitol; CO2; D-Lactate; Ethanol; Methanol; Formate; Pyruvate; 2-Hydroxybutyrate; 2-methylbutyl acetate; 2-Methylbutanal; 2-methyl-1-butanol; 2-methylpropanal; 2-Phenylethanol; 3-Carboxy-3-hydroxy-4-methylpentanoate; 3-Methylbutanal; (S)-3-Methyl-2-oxopentanoate; 5-Aminolevulinate; 8-Amino-7-oxononanoate; L-Arabinitol; 4-Aminobutanoate; Acetaldehyde; ethylacetate; acyl carrier protein; Adenine; Adenosine; L-Malate; 2-Oxoglutarate; D-Alanine; L-Alanine; Allantoate; S-Adenosyl-L-methionine; D-Arabinose; L-Arabinose; BDOH; Citrate; Carnitine; Cytosine; L-Cysteine; Cytidine; Deoxyadenosine; 7,8-Diaminononanoate; Deoxycytidine; Deoxyguanosine; Deoxyinosine; dTTP; Deoxyuridine; Ethanolamine; D-Fructose; Fumarate; D-Galactose; D-Glucosamine 6-phosphate; Glycolaldehyde; L-Glutamine; Glyoxylate; Biomass; Guanosine; Oxidized glutathione; Reduced glutathione; Guanine; Hexadecanoate; Hexadecenoate; Hypoxanthine; Isoamyl acetate; Isoamyl alcohol; isobutyl acetate; Isobutyl alcohol; Indole-3-acetaldehyde; Indole-3-ethanol; Inosine; L-Lactate; Maltose; D-Mannose; Melibiose; S-Methyl-L-methionine; NADP; N,N-bisformyl-dityrosine; Nicotinamide D-ribonucleotide; Oxaloacetate; octadecanoate; octadecadienoate; Ornithine; Phenylacetaldehyde; Adenosine 3',5'-bisphosphate; Phenethyl acetate; D-Phenylalanine; L-Proline; Putrescine; L-Sorbitol; L-Serine; Sulfite; Spermidine; Spermine; L-Sorbose; Succinate; Sucrose; Taurine; Thymidine; Thymine; tetradecanoate; Urea; Uridine; Xanthine; Xanthosine; D-Xylose; Xylitol; Pectin; D-Galacturonate; D-Arabitol; fab; rol; L-rhamnose; PAS_chr1_hLF_folding.
Boundary reactions, cytoplasm, leaves the system: FACOAE140_no_1_fwd_complex; FACOAL260_no_1_fwd_complex; FACOAL260_no_2_fwd_complex; FACOAL260_no_3_fwd_complex; DAGL_PP_no_1_fwd_complex; DAGL_PP_no_2_fwd_complex; MIPCS124_SC_no_1_fwd_complex; MIPCS126_SC_no_1_fwd_complex; MIPCS224_SC_no_1_fwd_complex; MIPCS226_SC_no_1_fwd_complex; MIPCS324_SC_no_1_fwd_complex; MIPCS326_SC_no_1_fwd_complex; NADH2_u6mh_no_1_fwd_complex; NDPK10_no_1_fwd_complex; NDPK10_no_1_rvs_complex; NTP10_no_1_fwd_complex; NTP5_no_1_fwd_complex; NTP7_no_1_fwd_complex; NTP9_no_1_fwd_complex; SPHK21c_no_1_fwd_complex; POLYPPE_no_1_fwd_complex; POLYPPE_no_1_rvs_complex; NDP11_no_1_fwd_complex; PHEPYRAT_no_1_fwd_complex; PHEPYRAT_no_1_rvs_complex; PHEPYRAT_no_2_fwd_complex; PHEPYRAT_no_2_rvs_complex; PHEPYRAT_no_3_fwd_complex; PHEPYRAT_no_3_rvs_complex; PHEPYRAT_no_4_fwd_complex; PHEPYRAT_no_4_rvs_complex; PHEPYRAT_no_5_fwd_complex; PHEPYRAT_no_5_rvs_complex; NDP10_no_1_fwd_complex; MAGL_PP_no_1_fwd_complex; MAGL_PP_no_2_fwd_complex; CERASE116_no_1_fwd_complex; CERASE116_no_2_fwd_complex; CERASE118_no_1_fwd_complex; CERASE118_no_2_fwd_complex; CERASE16d4_no_1_fwd_complex; CERASE16d4_no_2_fwd_complex; CERASE18d4_no_1_fwd_complex; CERASE18d4_no_2_fwd_complex; CERASE124_no_1_fwd_complex; CERASE124_no_2_fwd_complex; CERASE126_no_1_fwd_complex; CERASE126_no_2_fwd_complex; PYDXNDH_no_1_fwd_complex; PYDXNDH_no_2_fwd_complex; NDP12_no_1_fwd_complex; GLCCERS16d4_no_1_fwd_complex; GLCCERS16d8_no_1_fwd_complex; GLCCERS16m9_no_1_fwd_complex; GLCCERS18_no_1_fwd_complex; GLCCERS18d4_no_1_fwd_complex; GLCCERS18d8_no_1_fwd_complex; GLCCERS18m9_no_1_fwd_complex; CERS116_no_1_fwd_complex; CERS118_no_1_fwd_complex; CER4DS16_no_1_fwd_complex; CER4DS18_no_1_fwd_complex; CER4DS2d16_no_1_fwd_complex; CER4DS2d18_no_1_fwd_complex; PYDXS_no_1_fwd_complex; PYDXS_no_2_fwd_complex; TYRPYRAT_no_1_fwd_complex; TYRPYRAT_no_1_rvs_complex; TYRPYRAT_no_2_fwd_complex; TYRPYRAT_no_2_rvs_complex; TYRPYRAT_no_3_fwd_complex; TYRPYRAT_no_3_rvs_complex; TYRPYRAT_no_4_fwd_complex; TYRPYRAT_no_4_rvs_complex; TYRPYRAT_no_5_fwd_complex; TYRPYRAT_no_5_rvs_complex; OPMT1_no_1_fwd_complex; OPMT1_no_2_fwd_complex; OPMT1_no_3_fwd_complex; OPMT1_no_4_fwd_complex; OPMT1_no_5_fwd_complex; OPMT1_no_6_fwd_complex; OPMT2_no_1_fwd_complex; OPMT2_no_2_fwd_complex; OPMT2_no_3_fwd_complex; OPMT2_no_4_fwd_complex; OPMT2_no_5_fwd_complex; OPMT2_no_6_fwd_complex; HCO3DH_no_1_fwd_complex; HCO3DH_no_1_rvs_complex; FACOAL180p_no_1_fwd_complex; FACOAL180p_no_2_fwd_complex; FACOAL181p_no_1_fwd_complex; FACOAL181p_no_2_fwd_complex; FACOAL182p_no_1_fwd_complex; FACOAL182p_no_2_fwd_complex; FACOAL183p_no_1_fwd_complex; FACOAL183p_no_2_fwd_complex; FACOAL240_no_1_fwd_complex; FACOAL240_no_2_fwd_complex; FACOAL240_no_3_fwd_complex; PTE141x_no_1_fwd_complex; PTE161x_no_1_fwd_complex; PTE181x_no_1_fwd_complex; PTE182x_no_1_fwd_complex; PTE183x_no_1_fwd_complex; PTE260x_no_1_fwd_complex; DESAT182_no_1_fwd_complex; POLYPPX_no_1_fwd_complex; CER8DS16_no_1_fwd_complex; CER8DS18_no_1_fwd_complex; CER8DS2d16_no_1_fwd_complex; CER8DS2d18_no_1_fwd_complex; CER9MET16_no_1_fwd_complex; CER9MET18_no_1_fwd_complex; SBPP3er_no_1_fwd_complex; SGPL12_no_1_fwd_complex; HXDCEALR_no_1_fwd_complex; HXDCEALR_no_1_rvs_complex; CERS2d16_no_1_fwd_complex; CERS2d18_no_1_fwd_complex; CERS424_no_1_fwd_complex; CERS426_no_1_fwd_complex; IPC116PLC_PP_no_1_fwd_complex; IPC118PLC_PP_no_1_fwd_complex; IPC424PLC_PP_no_1_fwd_complex; IPC426PLC_PP_no_1_fwd_complex; IPCS116_PP_no_1_fwd_complex; IPCS118_PP_no_1_fwd_complex; IPCS424_PP_no_1_fwd_complex; IPCS426_PP_no_1_fwd_complex; mip2c424plc_pp_no_1_fwd_complex; mip2c426plc_pp_no_1_fwd_complex; mip2cs424_pp_no_1_fwd_complex; mip2cs426_pp_no_1_fwd_complex; mipc424plc_pp_no_1_fwd_complex; mipc426plc_pp_no_1_fwd_complex; MIPCS424_SC_no_1_fwd_complex; MIPCS426_SC_no_1_fwd_complex; DEDOLPP_no_1_fwd_complex; DEDOLPP_no_2_fwd_complex; DEDOLS_no_1_fwd_complex; DEDOLS_no_1_rvs_complex; PI34BP4P_PP_no_1_fwd_complex; PI34BP4P_PP_no_2_fwd_complex; PMI23456PH_no_1_fwd_complex; PMI23456PS_no_1_fwd_complex; PMI12456PH_no_1_fwd_complex; PMI12456PS_no_1_fwd_complex; DPMI2346PH1_no_1_fwd_complex.
Boundary reactions, cytoplasm, leaves the system: DPMI2346PS1_no_1_fwd_complex; DPMI2346PH5_no_1_fwd_complex; DPMI2346PS5_no_1_fwd_complex; DPMI1246PH3_no_1_fwd_complex; DPMI1246PS3_no_1_fwd_complex; DPMI1246PH5_no_1_fwd_complex; DPMI1246PS5_no_1_fwd_complex; AASAD2_no_1_fwd_complex; DESAT18_2_no_1_fwd_complex; G13MTg_no_1_fwd_complex; G13MTg_no_2_fwd_complex; G13MTg_no_3_fwd_complex; G13MTg_no_4_fwd_complex; G16MTg_no_1_fwd_complex; G16MTg_no_2_fwd_complex; G16MTg_no_3_fwd_complex; G16MTg_no_4_fwd_complex; G6PDA_no_1_fwd_complex; HYPOE_no_1_fwd_complex; HYPOE_no_2_fwd_complex; NTP4_no_1_fwd_complex; PYDAMK_no_1_fwd_complex; PYDAMK_no_2_fwd_complex; PYDXK_no_1_fwd_complex; PYDXK_no_2_fwd_complex; PYDXNK_no_1_fwd_complex; PYDXNK_no_2_fwd_complex; ABUTt2r_no_1_fwd_complex; ABUTt2r_no_1_rvs_complex; ABUTt2r_no_2_fwd_complex; ABUTt2r_no_2_rvs_complex; ARAB1D1_no_1_fwd_complex; CERH124_no_1_fwd_complex; CERH126_no_1_fwd_complex; CERS2d24_no_1_fwd_complex; CERS2d26_no_1_fwd_complex; CERS324_no_1_fwd_complex; CERS326_no_1_fwd_complex; CYOR_u6m_no_1_fwd_complex; DNMPPA_no_1_fwd_complex; FACOAL240p_no_1_fwd_complex; FACOAL260p_no_1_fwd_complex; FAO182p_even_even_no_1_fwd_complex; FAO182p_even_even_no_2_fwd_complex; FAO182p_even_even_no_3_fwd_complex; FAO182p_even_even_no_4_fwd_complex; FAO182p_even_even_no_5_fwd_complex; FAO182p_even_odd_no_1_fwd_complex; FAO182p_even_odd_no_2_fwd_complex; FAO182p_even_odd_no_3_fwd_complex; FAO182p_even_odd_no_4_fwd_complex; FAO182p_even_odd_no_5_fwd_complex; FAO182p_odd_odd_no_1_fwd_complex; FAO182p_odd_odd_no_2_fwd_complex; FAO182p_odd_odd_no_3_fwd_complex; FAO182p_odd_odd_no_4_fwd_complex; PDE2_no_1_fwd_complex; pla2_2e_no_1_fwd_complex; pla2_2e_no_2_fwd_complex; SBTD_D2_no_1_fwd_complex; SBTD_L_no_1_fwd_complex; SBTR_no_1_fwd_complex; PDXPHT_no_1_fwd_complex; PDXPHT_no_2_fwd_complex; EPISTESTH_Ppe_no_1_fwd_complex; ERGSTESTH_Ppe_no_1_fwd_complex; FECOSTESTH_Ppe_no_1_fwd_complex; LANOSTESTH_Ppe_no_1_fwd_complex; ZYMSTESTH_Ppe_no_1_fwd_complex; plbpc_ppe2_no_1_fwd_complex; plbpc_ppe2_no_2_fwd_complex; CERS124er_no_1_fwd_complex; CERS124er_no_2_fwd_complex; CERS126er_no_1_fwd_complex; CERS126er_no_2_fwd_complex; CERASE124er_no_1_fwd_complex; CERASE126er_no_1_fwd_complex; CERASE224er_no_1_fwd_complex; CERASE226er_no_1_fwd_complex; PTE12x_no_1_fwd_complex; CERS224er_no_1_fwd_complex; CERS224er_no_2_fwd_complex; CERS226er_no_1_fwd_complex; CERS226er_no_2_fwd_complex; IPC124PLC_PP_no_1_fwd_complex; IPC126PLC_PP_no_1_fwd_complex; IPC224PLC_PP_no_1_fwd_complex; IPC226PLC_PP_no_1_fwd_complex; IPC324PLC_PP_no_1_fwd_complex; IPC326PLC_PP_no_1_fwd_complex; IPCS124_PP_no_1_fwd_complex; IPCS126_PP_no_1_fwd_complex; IPCS224_PP_no_1_fwd_complex; IPCS226_PP_no_1_fwd_complex; IPCS324_PP_no_1_fwd_complex; IPCS326_PP_no_1_fwd_complex; MIP2C124PLC_PP_no_1_fwd_complex; MIP2C126PLC_PP_no_1_fwd_complex; MIP2C224PLC_PP_no_1_fwd_complex; MIP2C226PLC_PP_no_1_fwd_complex; MIP2C324PLC_PP_no_1_fwd_complex; MIP2C326PLC_PP_no_1_fwd_complex; MIP2CS124_PP_no_1_fwd_complex; MIP2CS126_PP_no_1_fwd_complex; MIP2CS224_PP_no_1_fwd_complex; MIP2CS226_PP_no_1_fwd_complex; MIP2CS324_PP_no_1_fwd_complex; MIP2CS326_PP_no_1_fwd_complex; MIPC124PLC_PP_no_1_fwd_complex; MIPC126PLC_PP_no_1_fwd_complex; MIPC224PLC_PP_no_1_fwd_complex; MIPC226PLC_PP_no_1_fwd_complex; MIPC324PLC_PP_no_1_fwd_complex; MIPC326PLC_PP_no_1_fwd_complex; EPISTt_no_1_fwd_complex; EPISTt_no_1_rvs_complex; 13BGHe_no_1_fwd_complex; 13BGHe_no_2_fwd_complex; 4HGLSDm_no_1_fwd_complex; 4HGLSDm_no_1_rvs_complex; 4HTHRS_no_1_fwd_complex; AASAD1_no_1_fwd_complex; ACACT1m_no_1_fwd_complex; ACP1e_no_1_fwd_complex; ACSm_no_1_fwd_complex; ACSp_no_1_fwd_complex; ACt2e_no_1_fwd_complex; ADEt2_no_1_fwd_complex; ADEt2_no_2_fwd_complex; ADK1_no_1_fwd_complex; ADK1_no_1_rvs_complex; ADK3_no_1_fwd_complex; ADK3_no_1_rvs_complex; ADK3m_no_1_fwd_complex; ADK3m_no_1_rvs_complex; ADK4_no_1_fwd_complex; ADK4_no_1_rvs_complex; ADK4m_no_1_fwd_complex; ADK4m_no_1_rvs_complex; ADNt2_no_1_fwd_complex; AHSERL_no_1_fwd_complex; AKGDam_no_1_fwd_complex; AKGDam_no_1_rvs_complex; AKGDam_no_2_fwd_complex; AKGDam_no_2_rvs_complex; AKGDam_no_3_fwd_complex; AKGDam_no_3_rvs_complex; ALAt2r_no_1_fwd_complex; ALAt2r_no_1_rvs_complex; ALAt2r_no_2_fwd_complex.
Boundary reactions, cytoplasm, leaves the system: ALAt2r_no_2_rvs_complex; ALAt2r_no_3_fwd_complex; ALAt2r_no_3_rvs_complex; ALAt2r_no_4_fwd_complex; ALAt2r_no_4_rvs_complex; ALAt2r_no_5_fwd_complex; ALAt2r_no_5_rvs_complex; ALATA_Lm_no_1_fwd_complex; ALATA_Lm_no_1_rvs_complex; ALDD20xm_no_1_fwd_complex; ALDD20xm_no_2_fwd_complex; ALDD20xm_no_3_fwd_complex; ALDD20xm_no_4_fwd_complex; ALDD20y_no_1_fwd_complex; ALDD20y_no_2_fwd_complex; ALDD20y_no_3_fwd_complex; ALDD20y_no_4_fwd_complex; ALDD20ym_no_1_fwd_complex; ALDD20ym_no_2_fwd_complex; ALDD20ym_no_3_fwd_complex; ALDD20ym_no_4_fwd_complex; ALDD2y_no_1_fwd_complex; ALDD2y_no_2_fwd_complex; ALDD2y_no_3_fwd_complex; ALDD2y_no_4_fwd_complex; ALDD2ym_no_1_fwd_complex; ALDD2ym_no_2_fwd_complex; ALDD2ym_no_3_fwd_complex; ALDD2ym_no_4_fwd_complex; ALLTTti_no_1_fwd_complex; AMETt2_no_1_fwd_complex; AMID_no_1_fwd_complex; AMID_no_2_fwd_complex; AMID2_no_1_fwd_complex; AMPN_no_1_fwd_complex; ARABR_no_1_fwd_complex; ARABR_no_2_fwd_complex; ARGt2r_no_1_fwd_complex; ARGt2r_no_1_rvs_complex; ARGt2r_no_2_fwd_complex; ARGt2r_no_2_rvs_complex; ARMT_no_1_fwd_complex; ASNNe_no_1_fwd_complex; ASNt2r_no_1_fwd_complex; ASNt2r_no_1_rvs_complex; ASNt2r_no_2_fwd_complex; ASNt2r_no_2_rvs_complex; ASNt2r_no_3_fwd_complex; ASNt2r_no_3_rvs_complex; ASNt2r_no_4_fwd_complex; ASNt2r_no_4_rvs_complex; ASPt2r_no_1_fwd_complex; ASPt2r_no_1_rvs_complex; ASPt2r_no_2_fwd_complex; ASPt2r_no_2_rvs_complex; ASPt2r_no_3_fwd_complex; ASPt2r_no_3_rvs_complex; ASPt2r_no_4_fwd_complex; ASPt2r_no_4_rvs_complex; ATHRDHr_no_1_fwd_complex; ATHRDHr_no_1_rvs_complex; ATPATF2_no_1_fwd_complex; ATPATF3_no_1_fwd_complex; ATPH1_no_1_fwd_complex; ATPS_no_1_fwd_complex; ATPS3g_no_1_fwd_complex; ATPtm_H_no_1_fwd_complex; BTNt2i_no_1_fwd_complex; CHLt2_no_1_fwd_complex; CHTNDA_no_1_fwd_complex; CITtbm_no_1_fwd_complex; CITtbm_no_1_rvs_complex; CRNt_no_1_fwd_complex; CRNt_no_1_rvs_complex; CSNt2_no_1_fwd_complex; CSNt2_no_2_fwd_complex; CTPS2_no_1_fwd_complex; CYSt2r_no_1_fwd_complex; CYSt2r_no_1_rvs_complex; CYSt2r_no_2_fwd_complex; CYSt2r_no_2_rvs_complex; CYSt2r_no_3_fwd_complex; CYSt2r_no_3_rvs_complex; CYSTLp_no_1_fwd_complex; CYTDt2_no_1_fwd_complex; DCTPD_no_1_fwd_complex; DCYTD_no_1_fwd_complex; DESAT16_no_1_fwd_complex; DESAT18_no_1_fwd_complex; DHFRim_no_1_fwd_complex; DHPSm_no_1_fwd_complex; DOLK_no_1_fwd_complex; dolpmmer_no_1_fwd_complex; dolpmmer_no_2_fwd_complex; dolpmmer_no_3_fwd_complex; DPGM_no_1_fwd_complex; DPGM_no_1_rvs_complex; DPRm_no_1_fwd_complex; DRBK_no_1_fwd_complex; DROPPRy_no_1_fwd_complex; DRTPPD_no_1_fwd_complex; DXHPScm_no_1_fwd_complex; EHGLATm_no_1_fwd_complex; EHGLATp_no_1_fwd_complex; ERGSTt_no_1_fwd_complex; ERGSTt_no_1_rvs_complex; FA141COAabcp_no_1_fwd_complex; FA141COAabcp_no_2_fwd_complex; FA161COAabcp_no_1_fwd_complex; FA161COAabcp_no_2_fwd_complex; FACOAL100p_no_1_fwd_complex; FACOAL120p_no_1_fwd_complex; FACOAL140_no_1_fwd_complex; FACOAL140p_no_1_fwd_complex; FACOAL141_no_1_fwd_complex; FACOAL141p_no_1_fwd_complex; FACOAL160p_no_1_fwd_complex; FACOAL161_no_1_fwd_complex; FACOAL161p_no_1_fwd_complex; FACOAL80p_no_1_fwd_complex; FAO141p_even_no_1_fwd_complex; FAO141p_even_no_2_fwd_complex; FAO141p_even_no_3_fwd_complex; FAO141p_even_no_4_fwd_complex; FAO141p_even_no_5_fwd_complex; FAO141p_odd_no_1_fwd_complex; FAO141p_odd_no_2_fwd_complex; FAO141p_odd_no_3_fwd_complex; FAO141p_odd_no_4_fwd_complex; FAO161p_even_no_1_fwd_complex; FAO161p_even_no_2_fwd_complex; FAO161p_even_no_3_fwd_complex; FAO161p_even_no_4_fwd_complex; FAO161p_even_no_5_fwd_complex; FAO161p_odd_no_1_fwd_complex; FAO161p_odd_no_2_fwd_complex; FAO161p_odd_no_3_fwd_complex; FAO161p_odd_no_4_fwd_complex; FAO181p_even_no_1_fwd_complex; FAO181p_even_no_2_fwd_complex; FAO181p_even_no_3_fwd_complex; FAO181p_even_no_4_fwd_complex; FAO181p_even_no_5_fwd_complex; FAO181p_odd_no_1_fwd_complex; FAO181p_odd_no_2_fwd_complex; FAO181p_odd_no_3_fwd_complex; FAO181p_odd_no_4_fwd_complex; FBA2_no_1_fwd_complex; FBA2_no_1_rvs_complex; FBA3_no_1_fwd_complex.
Boundary reactions, cytoplasm, leaves the system: FBA3_no_1_rvs_complex; FOLD3m_no_1_fwd_complex; FRDcm_no_1_fwd_complex; FRUt2_no_1_fwd_complex; G12MT1g_no_1_fwd_complex; G12MT1g_no_2_fwd_complex; G12MT1g_no_3_fwd_complex; G12MT1g_no_4_fwd_complex; G12MT2g_no_1_fwd_complex; G12MT2g_no_2_fwd_complex; G12MT2g_no_3_fwd_complex; G12MT2g_no_4_fwd_complex; G3PCt_no_1_fwd_complex; G3PCt_no_1_rvs_complex; G5SD2_no_1_fwd_complex; G6PI_no_1_fwd_complex; G6PI_no_1_rvs_complex; G6PI_no_2_fwd_complex; G6PI_no_2_rvs_complex; GALt2_no_1_fwd_complex; GALt2_no_2_fwd_complex; GCC2am_no_1_fwd_complex; GCC2am_no_1_rvs_complex; GCC2am_no_2_fwd_complex; GCC2am_no_2_rvs_complex; GCC2am_no_3_fwd_complex; GCC2am_no_3_rvs_complex; GCC2am_no_4_fwd_complex; GCC2am_no_4_rvs_complex; GCC2cm_no_1_fwd_complex; GCC2cm_no_1_rvs_complex; GCC2cm_no_2_fwd_complex; GCC2cm_no_2_rvs_complex; GCC2cm_no_3_fwd_complex; GCC2cm_no_3_rvs_complex; GCC2cm_no_4_fwd_complex; GCC2cm_no_4_rvs_complex; GK2_no_1_fwd_complex; GK2_no_1_rvs_complex; GLCt1_no_1_fwd_complex; GLCt1_no_2_fwd_complex; GLNt2r_no_1_fwd_complex; GLNt2r_no_1_rvs_complex; GLNt2r_no_2_fwd_complex; GLNt2r_no_2_rvs_complex; GLNt2r_no_3_fwd_complex; GLNt2r_no_3_rvs_complex; GLNt2r_no_4_fwd_complex; GLNt2r_no_4_rvs_complex; GLUK_no_1_fwd_complex; GLUt2r_no_1_fwd_complex; GLUt2r_no_1_rvs_complex; GLUt2r_no_2_fwd_complex; GLUt2r_no_2_rvs_complex; GLUt2r_no_3_fwd_complex; GLUt2r_no_3_rvs_complex; GLUt2r_no_4_fwd_complex; GLUt2r_no_4_rvs_complex; GLUt2r_no_5_fwd_complex; GLUt2r_no_5_rvs_complex; GLYCLm_no_1_fwd_complex; GLYCLm_no_2_fwd_complex; GLYCLm_no_3_fwd_complex; GLYCLm_no_4_fwd_complex; GLYOXm_no_1_fwd_complex; GLYt2r_no_1_fwd_complex; GLYt2r_no_1_rvs_complex; GLYt2r_no_2_fwd_complex; GLYt2r_no_2_rvs_complex; GLYt2r_no_3_fwd_complex; GLYt2r_no_3_rvs_complex; GLYt2r_no_4_fwd_complex; GLYt2r_no_4_rvs_complex; GLYt2r_no_5_fwd_complex; GLYt2r_no_5_rvs_complex; GTHP_no_1_fwd_complex; GTHP_no_1_rvs_complex; GTHP_no_2_fwd_complex; GTHP_no_2_rvs_complex; GTHRDt2_no_1_fwd_complex; GTMLT_no_1_fwd_complex; GUAt2r_no_1_fwd_complex; GUAt2r_no_1_rvs_complex; GUAt2r_no_2_fwd_complex; GUAt2r_no_2_rvs_complex; HCITSn_no_1_fwd_complex; HICITDm_no_1_fwd_complex; HICITDm_no_1_rvs_complex; HISt2r_no_1_fwd_complex; HISt2r_no_1_rvs_complex; HISt2r_no_2_fwd_complex; HISt2r_no_2_rvs_complex; HISt2r_no_3_fwd_complex; HISt2r_no_3_rvs_complex; HMGCOASm_no_1_fwd_complex; HMGCOASm_no_1_rvs_complex; HMPK1_no_1_fwd_complex; HMPK1_no_2_fwd_complex; HPROb_no_1_fwd_complex; HPROxm_no_1_fwd_complex; HPROym_no_1_fwd_complex; ICDHxm_no_1_fwd_complex; ICDHym_no_1_fwd_complex; ICDHyp_no_1_fwd_complex; ILEt2r_no_1_fwd_complex; ILEt2r_no_1_rvs_complex; ILEt2r_no_2_fwd_complex; ILEt2r_no_2_rvs_complex; ILETAm_no_1_fwd_complex; ILETAm_no_1_rvs_complex; INDPYRD_no_1_fwd_complex; INDPYRD_no_1_rvs_complex; INDPYRD_no_2_fwd_complex; INDPYRD_no_2_rvs_complex; INSTt2_no_1_fwd_complex; IPPSm_no_1_fwd_complex; ITCOALm_no_1_fwd_complex; ITCOALm_no_1_rvs_complex; LEUt2r_no_1_fwd_complex; LEUt2r_no_1_rvs_complex; LEUt2r_no_2_fwd_complex; LEUt2r_no_2_rvs_complex; LEUt2r_no_3_fwd_complex; LEUt2r_no_3_rvs_complex; LEUTAm_no_1_fwd_complex; LEUTAm_no_1_rvs_complex; L_LACt2r_no_1_fwd_complex; LSERDHr_no_1_fwd_complex; LSERDHr_no_1_rvs_complex; LYSt2r_no_1_fwd_complex; LYSt2r_no_1_rvs_complex; LYSt2r_no_2_fwd_complex; LYSt2r_no_2_rvs_complex; MALTt2_no_1_fwd_complex; MANt2_no_1_fwd_complex; ME2m_no_1_fwd_complex; METt2r_no_1_fwd_complex; METt2r_no_1_rvs_complex; METt2r_no_2_fwd_complex; METt2r_no_2_rvs_complex; METt2r_no_3_fwd_complex; METt2r_no_3_rvs_complex; METt2r_no_4_fwd_complex; METt2r_no_4_rvs_complex; METt2r_no_5_fwd_complex; METt2r_no_5_rvs_complex; METt2r_no_6_fwd_complex; METt2r_no_6_rvs_complex; METt2r_no_7_fwd_complex; METt2r_no_7_rvs_complex.
Boundary reactions, cytoplasm, leaves the system: MEVK2_no_1_fwd_complex; MEVK3_no_1_fwd_complex; MEVK4_no_1_fwd_complex; MHPGLUT_no_1_fwd_complex; MI1345PKn_no_1_fwd_complex; MI1456PKn_no_1_fwd_complex; MI145P6Kn_no_1_fwd_complex; MI145PKn_no_1_fwd_complex; MMETt2_no_1_fwd_complex; MTAP_no_1_fwd_complex; MTHFC_no_1_fwd_complex; MTHFC_no_1_rvs_complex; MTHFCm_no_1_fwd_complex; MTHFCm_no_1_rvs_complex; NADH2_u6cm_no_1_fwd_complex; NADH2_u6m_no_1_fwd_complex; NADH2_u6m_no_2_fwd_complex; NAt3_1_no_1_fwd_complex; NAt3_1_no_1_rvs_complex; NDP1_no_1_fwd_complex; NDP3g_no_1_fwd_complex; NDPK9_no_1_fwd_complex; NDPK9_no_1_rvs_complex; NNDPRm_no_1_fwd_complex; NNMT_no_1_fwd_complex; NTD2_no_1_fwd_complex; NTRLASE2_no_1_fwd_complex; NTRLASE2_no_2_fwd_complex; NTRLASE2_no_3_fwd_complex; NTRLASE3_no_1_fwd_complex; NTRLASE3_no_2_fwd_complex; NTRLASE3_no_3_fwd_complex; OHPBAT_no_1_fwd_complex; OHPBAT_no_1_rvs_complex; OMCDCm_no_1_fwd_complex; ORNt2r_no_1_fwd_complex; ORNt2r_no_1_rvs_complex; ORNt2r_no_2_fwd_complex; ORNt2r_no_2_rvs_complex; OXO2Ctm_no_1_fwd_complex; OXO2Ctm_no_1_rvs_complex; P5CR_no_1_fwd_complex; PDE3_no_1_fwd_complex; PDE5_no_1_fwd_complex; PDX5PO_no_1_fwd_complex; PDX5PO_no_1_rvs_complex; pepat_no_1_fwd_complex; pepat_no_2_fwd_complex; PFK_2_no_1_fwd_complex; PFK_3_no_1_fwd_complex; PHEt2r_no_1_fwd_complex; PHEt2r_no_1_rvs_complex; PHEt2r_no_2_fwd_complex; PHEt2r_no_2_rvs_complex; PIt2m_no_1_fwd_complex; PIt2m_no_1_rvs_complex; PMI12346PH_no_1_fwd_complex; PMI1346PH_no_1_fwd_complex; PNTOt2_no_1_fwd_complex; PNTOt2_no_1_rvs_complex; POLYAO_no_1_fwd_complex; POLYAO2_no_1_fwd_complex; PPNCL2_no_1_fwd_complex; PROt2r_no_1_fwd_complex; PROt2r_no_1_rvs_complex; PROt2r_no_2_fwd_complex; PROt2r_no_2_rvs_complex; PROt2r_no_3_fwd_complex; PROt2r_no_3_rvs_complex; PSPHPL_no_1_fwd_complex; PTE2x_no_1_fwd_complex; PUNP1m_no_1_fwd_complex; PUNP1m_no_1_rvs_complex; PUNP3m_no_1_fwd_complex; PUNP3m_no_1_rvs_complex; PUNP7_no_1_fwd_complex; PUNP7_no_1_rvs_complex; PYAM5PO_no_1_fwd_complex; PYDXNO_no_1_fwd_complex; PYDXO_no_1_fwd_complex; PYR5CDm_no_1_fwd_complex; PYRt2_no_1_fwd_complex; RBFKm_no_1_fwd_complex; RNDR1n_no_1_fwd_complex; RNDR1n_no_2_fwd_complex; RNDR2n_no_1_fwd_complex; RNDR2n_no_2_fwd_complex; RNDR3n_no_1_fwd_complex; RNDR3n_no_2_fwd_complex; RNDR4n_no_1_fwd_complex; RNDR4n_no_2_fwd_complex; RNMK_no_1_fwd_complex; RNTR1_no_1_fwd_complex; RNTR2_no_1_fwd_complex; RNTR3_no_1_fwd_complex; RNTR4_no_1_fwd_complex; SERt2r_no_1_fwd_complex; SERt2r_no_1_rvs_complex; SERt2r_no_2_fwd_complex; SERt2r_no_2_rvs_complex; SERt2r_no_3_fwd_complex; SERt2r_no_3_rvs_complex; SERt2r_no_4_fwd_complex; SERt2r_no_4_rvs_complex; SERt2r_no_5_fwd_complex; SERt2r_no_5_rvs_complex; SLFAT_no_1_fwd_complex; SLFAT_no_1_rvs_complex; SPHPL_no_1_fwd_complex; SUCD2_u6m_no_1_fwd_complex; SUCD2_u6m_no_1_rvs_complex; THIORDXi_no_1_fwd_complex; THIORDXi_no_2_fwd_complex; THMDPe_no_1_fwd_complex; THMPe_no_1_fwd_complex; THMt2_no_1_fwd_complex; THRA2i_no_1_fwd_complex; THRD_Lm_no_1_fwd_complex; THRt2r_no_1_fwd_complex; THRt2r_no_1_rvs_complex; THRt2r_no_2_fwd_complex; THRt2r_no_2_rvs_complex; THRt2r_no_3_fwd_complex; THRt2r_no_3_rvs_complex; TMDPP_no_1_fwd_complex; TMDPP_no_1_rvs_complex; TMDPPK_no_1_fwd_complex; TRDRm_no_1_fwd_complex; TRDRm_no_2_fwd_complex; TRPt2r_no_1_fwd_complex; TRPt2r_no_1_rvs_complex; TRPt2r_no_2_fwd_complex; TRPt2r_no_2_rvs_complex; TRPTA_no_1_fwd_complex; TRPTA_no_1_rvs_complex; TRPTA_no_2_fwd_complex; TRPTA_no_2_rvs_complex; TYRt2r_no_1_fwd_complex; TYRt2r_no_1_rvs_complex; TYRt2r_no_2_fwd_complex; TYRt2r_no_2_rvs_complex; udpg4e_no_1_fwd_complex; udpg4e_no_1_rvs_complex; UMPKn_no_1_fwd_complex; UMPKn_no_1_rvs_complex; URAt2_no_1_fwd_complex; UREA2t2_no_1_fwd_complex; UREA2t2_no_1_rvs_complex; URIDK2rn_no_1_fwd_complex; URIDK2rn_no_1_rvs_complex.
Boundary reactions, cytoplasm, leaves the system: URIt2_no_1_fwd_complex; URIt2_no_2_fwd_complex; VALt2r_no_1_fwd_complex; VALt2r_no_1_rvs_complex; VALt2r_no_2_fwd_complex; VALt2r_no_2_rvs_complex; XPPT_no_1_fwd_complex; XYLR_no_1_fwd_complex; XYLR_no_2_fwd_complex; YUMPS_no_1_fwd_complex; YUMPS_no_1_rvs_complex; YUMPS_no_2_fwd_complex; YUMPS_no_2_rvs_complex; YUMPS_no_3_fwd_complex; YUMPS_no_3_rvs_complex; ZYMSTt_no_1_fwd_complex; ZYMSTt_no_1_rvs_complex; NDP7_no_1_fwd_complex; ACOAHim_no_1_fwd_complex; NADS1n_no_1_fwd_complex; TYRTAim_no_1_fwd_complex; TYRTAip_no_1_fwd_complex; FTHFLmi_no_1_fwd_complex; GLYCDy_no_1_fwd_complex; VALTAim_no_1_fwd_complex; DASYNm_PP_no_1_fwd_complex; DASYNm_PP_no_1_rvs_complex; PSERSm_PP_no_1_fwd_complex; DHORDfum_no_1_fwd_complex; BTDD_RR_no_1_fwd_complex; BTDD_RR_no_1_rvs_complex; G6PI3_no_1_fwd_complex; G6PI3_no_1_rvs_complex; PPTTm_no_1_fwd_complex; ACON3MT_no_1_fwd_complex; PI3P5K_PP_no_1_fwd_complex; HEMEOSm_no_1_fwd_complex; PLBP1I_PPe_no_1_fwd_complex; ACALDCD_no_1_fwd_complex; ARAB14LO_no_1_fwd_complex; ARAB14LO_no_1_rvs_complex; 16GS_no_1_fwd_complex; 16GS_no_2_fwd_complex; GLCGSDv_no_1_fwd_complex; 3IPM3MT_no_1_fwd_complex; 3MOBDC_no_1_fwd_complex; 4MOPDC_no_1_fwd_complex; 4MOPDC_no_2_fwd_complex; ACHLE1_no_1_fwd_complex; ACHLE2_no_1_fwd_complex; ACHLE3_no_1_fwd_complex; ALCD22xi_no_1_fwd_complex; ALCD22xi_no_2_fwd_complex; ALCD22xim_no_1_fwd_complex; ALCD22yi_no_1_fwd_complex; ALCD22yi_no_2_fwd_complex; ALCD23xi_no_1_fwd_complex; ALCD23xi_no_2_fwd_complex; ALCD23xim_no_1_fwd_complex; ALCD23yi_no_1_fwd_complex; ALCD24xi_no_1_fwd_complex; ALCD24xi_no_2_fwd_complex; ALCD24xim_no_1_fwd_complex; ALCD24yi_no_1_fwd_complex; ALCD25xi_no_1_fwd_complex; ALCD25xi_no_2_fwd_complex; ALCD25xim_no_1_fwd_complex; ALCD25yi_no_1_fwd_complex; ALCD26xi_no_1_fwd_complex; ALCD26xi_no_2_fwd_complex; ALCD26xim_no_1_fwd_complex; PTE10x_no_1_fwd_complex; PTE11x_no_1_fwd_complex; PTE7x_no_1_fwd_complex; PTE8x_no_1_fwd_complex; PTE9x_no_1_fwd_complex; PCDAGAT_no_1_fwd_complex; DHORD4i_no_1_fwd_complex; DHORDi_no_1_fwd_complex; COAHLp_no_1_fwd_complex; LPP_PP_no_1_fwd_complex; LPP_PP_no_2_fwd_complex; MI13456PKn_no_1_fwd_complex; PI35BP5P_PP_no_1_fwd_complex; PI35BP5P_PP_no_2_fwd_complex; PIN4Kn_PP_no_1_fwd_complex; PMI12346PS_no_1_fwd_complex; PMI1346PS_no_1_fwd_complex; HEMEOMOm_no_1_fwd_complex; HEMEOMOm_no_2_fwd_complex; HEMEOMOm_no_3_fwd_complex; PYRDC2_no_1_fwd_complex; SBPP2er_no_1_fwd_complex; C22STDSx_no_1_fwd_complex; C22STDSx_no_2_fwd_complex; C22STDSx_no_3_fwd_complex; C22STDSx_no_4_fwd_complex; LNS14DMx_no_1_fwd_complex; LNS14DMx_no_2_fwd_complex; LNS14DMx_no_3_fwd_complex; LNS14DMx_no_4_fwd_complex; THZPSN1_PP_no_1_fwd_complex; THZPSN2_PP_no_1_fwd_complex; FECOSTt_no_1_fwd_complex; FECOSTt_no_1_rvs_complex; G3PIt_no_1_fwd_complex; G3PIt_no_1_rvs_complex; GLYCt2_no_1_fwd_complex; LANOSTt_no_1_fwd_complex; LANOSTt_no_1_rvs_complex; NACt_no_1_fwd_complex; NACt_no_1_rvs_complex; NFORTYRt_no_1_fwd_complex; NH4ti_no_1_fwd_complex; PTRCt3i_no_1_fwd_complex; PTRCt3i_no_2_fwd_complex; PTRCtex2_no_1_fwd_complex; SO3ti_no_1_fwd_complex; SPMDt3i_no_1_fwd_complex; SPMDt3i_no_2_fwd_complex; SPMDtex2_no_1_fwd_complex; SPRMt2i_no_1_fwd_complex; SPRMt2i_no_2_fwd_complex; SPRMt2i_no_3_fwd_complex; GDPMANNtg_no_1_fwd_complex; UDPGALt2g_no_1_fwd_complex; CTPtm_no_1_fwd_complex; GLUt7m_no_1_fwd_complex; THMPPt2m_no_1_fwd_complex; ASNt6_no_1_fwd_complex; GLNt6_no_1_fwd_complex; GLUt7_no_1_fwd_complex; ILEt6_no_1_fwd_complex; LEUt6_no_1_fwd_complex; TCHOLAabcv_no_1_fwd_complex; NFTYROX_no_1_fwd_complex; NFTYROX_no_2_fwd_complex; 2DOXG6PP_no_1_fwd_complex; THIORDXm_no_1_fwd_complex; THIORDXm_no_1_rvs_complex; THIORDXm_no_2_fwd_complex; THIORDXm_no_2_rvs_complex; THIORDXni_no_1_fwd_complex; THIORDXni_no_2_fwd_complex; THIORDXp_no_1_fwd_complex; THIORDXp_no_1_rvs_complex; THIORDXp_no_2_fwd_complex; THIORDXp_no_2_rvs_complex; GCC2bim_no_1_fwd_complex; GCC2bim_no_2_fwd_complex.
Boundary reactions, cytoplasm, leaves the system: GCC2bim_no_3_fwd_complex; GCC2bim_no_4_fwd_complex; 2OXOADPTm_no_1_fwd_complex; 2OXOADPTm_no_1_rvs_complex; 3HAD100m_no_1_fwd_complex; 3HAD120m_no_1_fwd_complex; 3HAD140m_no_1_fwd_complex; 3HAD160m_no_1_fwd_complex; 3HAD180m_no_1_fwd_complex; 3HAD40m_no_1_fwd_complex; 3HAD60m_no_1_fwd_complex; 3HAD80m_no_1_fwd_complex; 3OAR100m_no_1_fwd_complex; 3OAR100m_no_1_rvs_complex; 3OAR100m_no_2_fwd_complex; 3OAR100m_no_2_rvs_complex; 3OAR120m_no_1_fwd_complex; 3OAR120m_no_1_rvs_complex; 3OAR120m_no_2_fwd_complex; 3OAR120m_no_2_rvs_complex; 3OAR140m_no_1_fwd_complex; 3OAR140m_no_1_rvs_complex; 3OAR140m_no_2_fwd_complex; 3OAR140m_no_2_rvs_complex; 3OAR160m_no_1_fwd_complex; 3OAR160m_no_1_rvs_complex; 3OAR160m_no_2_fwd_complex; 3OAR160m_no_2_rvs_complex; 3OAR180m_no_1_fwd_complex; 3OAR180m_no_1_rvs_complex; 3OAR180m_no_2_fwd_complex; 3OAR180m_no_2_rvs_complex; 3OAR40m_no_1_fwd_complex; 3OAR40m_no_1_rvs_complex; 3OAR40m_no_2_fwd_complex; 3OAR40m_no_2_rvs_complex; 3OAR60m_no_1_fwd_complex; 3OAR60m_no_1_rvs_complex; 3OAR60m_no_2_fwd_complex; 3OAR60m_no_2_rvs_complex; 3OAR80m_no_1_fwd_complex; 3OAR80m_no_1_rvs_complex; 3OAR80m_no_2_fwd_complex; 3OAR80m_no_2_rvs_complex; 3OAS100m_no_1_fwd_complex; 3OAS120m_no_1_fwd_complex; 3OAS140m_no_1_fwd_complex; 3OAS160m_no_1_fwd_complex; 3OAS180_no_1_fwd_complex; 3OAS60m_no_1_fwd_complex; 3OAS80m_no_1_fwd_complex; 3SALACBOXL_no_1_fwd_complex; 3SALACBOXL_no_2_fwd_complex; 3SALATAi_no_1_fwd_complex; 3SALATAi_no_2_fwd_complex; 5HOXINDACTOX_no_1_fwd_complex; AASAD3_no_1_fwd_complex; ACACT10m_no_1_fwd_complex; ACACT2rx_no_1_fwd_complex; ACACT3rx_no_1_fwd_complex; ACACT3rx_no_2_fwd_complex; ACGPID_no_1_fwd_complex; ACOAH_no_1_fwd_complex; ACODA_no_1_fwd_complex; ACPS1_no_1_fwd_complex; ADPRDP_no_1_fwd_complex; AHSERL2_no_1_fwd_complex; ALDD2x_no_1_fwd_complex; ALKP_no_1_fwd_complex; ALKPv_no_1_fwd_complex; AMPTASECG_no_1_fwd_complex; AMPTASECG_no_2_fwd_complex; AMPTASECG_no_3_fwd_complex; AMPTASECG_no_4_fwd_complex; AMPTASECG_no_5_fwd_complex; AMPTASECG_no_6_fwd_complex; AMPTASECG_no_7_fwd_complex; APAT2r_no_1_fwd_complex; APAT2r_no_2_fwd_complex; APRAUR_no_1_fwd_complex; ASPO1_no_1_fwd_complex; ASPO6_no_1_fwd_complex; BBHOX_no_1_fwd_complex; BBHOX_no_2_fwd_complex; BDMT_no_1_fwd_complex; BMTer_no_1_fwd_complex; BMTer_no_2_fwd_complex; BMTer_no_3_fwd_complex; BMTer_no_4_fwd_complex; BMTer_no_5_fwd_complex; BMTer_no_6_fwd_complex; BMTer_no_7_fwd_complex; BMTer_no_8_fwd_complex; BMTer_no_9_fwd_complex; BMTer_no_10_fwd_complex; BMTer_no_11_fwd_complex; BMTer_no_12_fwd_complex; BMTer_no_13_fwd_complex; BMTer_no_14_fwd_complex; BMTer_no_15_fwd_complex; BPNT2_no_1_fwd_complex; CHTNASE_no_1_fwd_complex; CYSO_no_1_fwd_complex; CYSSm_no_1_fwd_complex; CYTDK1_no_1_fwd_complex; DALAOX_no_1_fwd_complex; DESAT18_10_no_1_fwd_complex; DESAT18_10_no_2_fwd_complex; DHAD1_no_1_fwd_complex; DHPPDA2_no_1_fwd_complex; DHPS_no_1_fwd_complex; DOLASNT_no_1_fwd_complex; DOLPGT1_no_1_fwd_complex; DOLPGT2_no_1_fwd_complex; DOLPGT3_no_1_fwd_complex; DOLPMT1_no_1_fwd_complex; DOLPMT2_no_1_fwd_complex; DOLPMT3_no_1_fwd_complex; DOLPMT4_no_1_fwd_complex; EAR100ym_no_1_fwd_complex; EAR100ym_no_1_rvs_complex; EAR100ym_no_2_fwd_complex; EAR100ym_no_2_rvs_complex; EAR120ym_no_1_fwd_complex; EAR120ym_no_1_rvs_complex; EAR120ym_no_2_fwd_complex; EAR120ym_no_2_rvs_complex; EAR140ym_no_1_fwd_complex; EAR140ym_no_1_rvs_complex; EAR140ym_no_2_fwd_complex; EAR140ym_no_2_rvs_complex; EAR160ym_no_1_fwd_complex; EAR160ym_no_1_rvs_complex; EAR160ym_no_2_fwd_complex; EAR160ym_no_2_rvs_complex; EAR180xm_no_1_fwd_complex; EAR180xm_no_1_rvs_complex; EAR180xm_no_2_fwd_complex; EAR180xm_no_2_rvs_complex; EAR40ym_no_1_fwd_complex; EAR40ym_no_1_rvs_complex; EAR40ym_no_2_fwd_complex; EAR40ym_no_2_rvs_complex; EAR60ym_no_1_fwd_complex; EAR60ym_no_1_rvs_complex; EAR60ym_no_2_fwd_complex; EAR60ym_no_2_rvs_complex; EAR80ym_no_1_fwd_complex; EAR80ym_no_1_rvs_complex; EAR80ym_no_2_fwd_complex.